Transport, periplasmatic in Escherichia coli 53638 (part 4 of 6)
Subsystem of AGORA2 Escherichia coli 53638, a genome-scale metabolic model of Escherichia coli 53638, version 2.01. It holds 1146 reactions.

- glycine betaine [extracellular space] ⇌ glycine betaine [periplasm]. glycine betaine diffusion extracellular to periplasm, no gene assigned.
- ATP [cytosol] + glycine betaine [periplasm] + Water [cytosol] → ADP [cytosol] + glycine betaine [cytosol] + proton [cytosol] + hydrogenphosphate [cytosol]. Glycine betaine transport via ABC system, periplasmatic, no gene assigned.
- glycine betaine [periplasm] + proton [periplasm] ⇌ glycine betaine [cytosol] + proton [cytosol]. Glycine betaine transport via proton symport, reversible, periplasmatic, no gene assigned.
- Glycerol 3-phosphate [extracellular space] ⇌ Glycerol 3-phosphate [periplasm]. Glycerol 3-phosphate diffusion extracellular to periplasm, no gene assigned.
- ATP [cytosol] + Glycerol 3-phosphate [periplasm] + Water [cytosol] → ADP [cytosol] + Glycerol 3-phosphate [cytosol] + proton [cytosol] + hydrogenphosphate [cytosol]. sn-Glycerol 3-phosphate transport via ABC system, periplasmatic (EC 3.6.3.20), no gene assigned.
- Glycerol 3-phosphate [periplasm] + proton [periplasm] → Glycerol 3-phosphate [cytosol] + proton [cytosol]. glycerol-3-phosphate transport in via proton symport irreversible, periplasmatic, no gene assigned.
- glycolate [extracellular space] ⇌ glycolate [periplasm]. glycolate diffusion extracellular to periplasm, no gene assigned.
- glycolate [periplasm] + proton [periplasm] ⇌ glycolate [cytosol] + proton [cytosol]. glycolate transport via proton symport, reversible, periplasmatic, no gene assigned.
- Gly-Cys [extracellular space] ⇌ Gly-Cys [periplasm]. Gly-Cys diffusion extracellular to periplasm, no gene assigned.
- ATP [cytosol] + Gly-Cys [periplasm] + Water [cytosol] → ADP [cytosol] + Gly-Cys [cytosol] + proton [cytosol] + hydrogenphosphate [cytosol]. Gly-Cys ABC transporter, periplasmatic, no gene assigned.
- Glycerol [extracellular space] ⇌ Glycerol [periplasm]. Glycerol diffusion extracellular to periplasm, no gene assigned.
- Glycerol [cytosol] ⇌ Glycerol [periplasm]. Glycerol Transport via Channel, periplasmatic, no gene assigned.
- Glycyl-L-glutamine [extracellular space] ⇌ Glycyl-L-glutamine [periplasm]. Glycyl-L-glutamine diffusion extracellular to periplasm, no gene assigned.
- ATP [cytosol] + Glycyl-L-glutamine [periplasm] + Water [cytosol] → ADP [cytosol] + Glycyl-L-glutamine [cytosol] + proton [cytosol] + hydrogenphosphate [cytosol]. Glycyl-L-glutamine transport via ABC system, periplasmatic, no gene assigned.
- Glycyl-L-glutamate [extracellular space] ⇌ Glycyl-L-glutamate [periplasm]. Glycyl-L-glutamate diffusion extracellular to periplasm, no gene assigned.
- ATP [cytosol] + Glycyl-L-glutamate [periplasm] + Water [cytosol] → ADP [cytosol] + Glycyl-L-glutamate [cytosol] + proton [cytosol] + hydrogenphosphate [cytosol]. Glycyl-L-glutamate transport via ABC system, periplasmatic, no gene assigned.
- Glycylleucine [extracellular space] ⇌ Glycylleucine [periplasm]. Glycylleucine diffusion extracellular to periplasm, no gene assigned.
- Glycylleucine [periplasm] + proton [periplasm] → Glycylleucine [cytosol] + proton [cytosol]. Transport of Glycylleucine by the Apical Pept1 Amino Acid Transporters, periplasmatic, no gene assigned.
- Glycyl-L-methionine [extracellular space] ⇌ Glycyl-L-methionine [periplasm]. Glycyl-L-methionine diffusion extracellular to periplasm, no gene assigned.
- ATP [cytosol] + Glycyl-L-methionine [periplasm] + Water [cytosol] → ADP [cytosol] + Glycyl-L-methionine [cytosol] + proton [cytosol] + hydrogenphosphate [cytosol]. Glycyl-L-methionine transport via ABC system, periplasmatic, no gene assigned.
- Glycylphenylalanine [extracellular space] ⇌ Glycylphenylalanine [periplasm]. Glycylphenylalanine diffusion extracellular to periplasm, no gene assigned.
- ATP [cytosol] + Glycylphenylalanine [periplasm] + Water [cytosol] → ADP [cytosol] + Glycylphenylalanine [cytosol] + proton [cytosol] + hydrogenphosphate [cytosol]. Glycyl-L-phenylalanine transport via ABC system, periplasmatic, no gene assigned.
- Glycylproline [extracellular space] ⇌ Glycylproline [periplasm]. Glycylproline diffusion extracellular to periplasm, no gene assigned.
- ATP [cytosol] + Glycylproline [periplasm] + Water [cytosol] → ADP [cytosol] + Glycylproline [cytosol] + proton [cytosol] + hydrogenphosphate [cytosol]. Glycyl-L-proline transport via ABC system, periplasmatic, no gene assigned.
- Glycyl-L-tyrosine [extracellular space] ⇌ Glycyl-L-tyrosine [periplasm]. Glycyl-L-tyrosine diffusion extracellular to periplasm, no gene assigned.
- ATP [cytosol] + Glycyl-L-tyrosine [periplasm] + Water [cytosol] → ADP [cytosol] + Glycyl-L-tyrosine [cytosol] + proton [cytosol] + hydrogenphosphate [cytosol]. Glycyl-L-tyrosine transport via ABC system, periplasmatic, no gene assigned.
- Glycine [extracellular space] ⇌ Glycine [periplasm]. Glycine diffusion extracellular to periplasm, no gene assigned.
- Glycine [periplasm] + proton [periplasm] ⇌ Glycine [cytosol] + proton [cytosol]. Glycine Reversible Transport via Proton Symport, periplasmatic, no gene assigned.
- Gemfibrozil 1-O-Beta-Glucuronide [extracellular space] ⇌ Gemfibrozil 1-O-Beta-Glucuronide [periplasm]. Gemfibrozil 1-O-Beta-Glucuronide diffusion extracellular to periplasm, no gene assigned.
- Gemfibrozil 1-O-Beta-Glucuronide [periplasm] + proton [periplasm] → Gemfibrozil 1-O-Beta-Glucuronide [cytosol] + proton [cytosol]. Glucuronate transport in via proton symport Gemfibrozil 1-O-Beta-Glucuronide, periplasmatic, no gene assigned.
- M3 Glucuronide [extracellular space] ⇌ M3 Glucuronide [periplasm]. M3 Glucuronide diffusion extracellular to periplasm, no gene assigned.
- M3 Glucuronide [periplasm] + proton [periplasm] → M3 Glucuronide [cytosol] + proton [cytosol]. Glucuronate transport in via proton symport M3 Glucuronide, periplasmatic, no gene assigned.
- Gemfibrozil M3 (Benzoic Acid Metabolite) [cytosol] → Gemfibrozil M3 (Benzoic Acid Metabolite) [periplasm]. beta-glucuronidase reaction product export Gemfibrozil M3 (Benzoic Acid Metabolite), periplasmatic, no gene assigned.
- Gemfibrozil M3 (Benzoic Acid Metabolite) [extracellular space] ⇌ Gemfibrozil M3 (Benzoic Acid Metabolite) [periplasm]. Gemfibrozil M3 (Benzoic Acid Metabolite) diffusion extracellular to periplasm, no gene assigned.
- M2 Glucuronide [extracellular space] ⇌ M2 Glucuronide [periplasm]. M2 Glucuronide diffusion extracellular to periplasm, no gene assigned.
- M2 Glucuronide [periplasm] + proton [periplasm] → M2 Glucuronide [cytosol] + proton [cytosol]. Glucuronate transport in via proton symport M2 Glucuronide, periplasmatic, no gene assigned.
- Gemfibrozil M2 (Benzyl Alcohol Metabolite) [cytosol] → Gemfibrozil M2 (Benzyl Alcohol Metabolite) [periplasm]. beta-glucuronidase reaction product export Gemfibrozil M2 (Benzyl Alcohol Metabolite), periplasmatic, no gene assigned.
- Gemfibrozil M2 (Benzyl Alcohol Metabolite) [extracellular space] ⇌ Gemfibrozil M2 (Benzyl Alcohol Metabolite) [periplasm]. Gemfibrozil M2 (Benzyl Alcohol Metabolite) diffusion extracellular to periplasm, no gene assigned.
- M1 Glucuronide [extracellular space] ⇌ M1 Glucuronide [periplasm]. M1 Glucuronide diffusion extracellular to periplasm, no gene assigned.
- M1 Glucuronide [periplasm] + proton [periplasm] → M1 Glucuronide [cytosol] + proton [cytosol]. Glucuronate transport in via proton symport M1 Glucuronide, periplasmatic, no gene assigned.
- Gemfibrozil M1 (4-Ring Hydroxylated Metabolite) [cytosol] → Gemfibrozil M1 (4-Ring Hydroxylated Metabolite) [periplasm]. beta-glucuronidase reaction product export Gemfibrozil M1 (4-Ring Hydroxylated Metabolite), periplasmatic, no gene assigned.
- Gemfibrozil M1 (4-Ring Hydroxylated Metabolite) [extracellular space] ⇌ Gemfibrozil M1 (4-Ring Hydroxylated Metabolite) [periplasm]. Gemfibrozil M1 (4-Ring Hydroxylated Metabolite) diffusion extracellular to periplasm, no gene assigned.
- Gemfibrozil [cytosol] → Gemfibrozil [periplasm]. beta-glucuronidase reaction product export Gemfibrozil, periplasmatic, no gene assigned.
- Gemfibrozil [extracellular space] ⇌ Gemfibrozil [periplasm]. Gemfibrozil diffusion extracellular to periplasm, no gene assigned.
- Guanosine [extracellular space] ⇌ Guanosine [periplasm]. Guanosine diffusion extracellular to periplasm, no gene assigned.
- Guanosine [periplasm] + proton [periplasm] ⇌ Guanosine [cytosol] + proton [cytosol]. Guanosine Transport in via Proton Symport Reversible, periplasmatic, no gene assigned.
- glucuronide-thiomethyl-acetaminophen conjugate [extracellular space] ⇌ glucuronide-thiomethyl-acetaminophen conjugate [periplasm]. glucuronide-thiomethyl-acetaminophen conjugate diffusion extracellular to periplasm, no gene assigned.
- glucuronide-thiomethyl-acetaminophen conjugate [periplasm] + proton [periplasm] → glucuronide-thiomethyl-acetaminophen conjugate [cytosol] + proton [cytosol]. Glucuronate transport in via proton symport glucuronide-thiomethyl-acetaminophen conjugate, periplasmatic, no gene assigned.
- Water [extracellular space] ⇌ Water [periplasm]. Water diffusion extracellular to periplasm, no gene assigned.
- Water [periplasm] ⇌ Water [cytosol]. H2O Transport via Diffusion, periplasmatic, no gene assigned.
- Hydrogen [cytosol] ⇌ Hydrogen [periplasm]. hydrogen transport, periplasmatic, no gene assigned.
- Hydrogen [extracellular space] ⇌ Hydrogen [periplasm]. Hydrogen diffusion extracellular to periplasm, no gene assigned.
- Hexadecanoate (n-C16:0) [extracellular space] ⇌ Hexadecanoate (n-C16:0) [periplasm]. Hexadecanoate (n-C16:0) diffusion extracellular to periplasm, no gene assigned.
- proton [periplasm] + Hexadecanoate (n-C16:0) [periplasm] → proton [cytosol] + Hexadecanoate (n-C16:0) [cytosol]. Hexadecanoate transport via proton symport, periplasmatic, no gene assigned.
- hexanesulfonate [extracellular space] ⇌ hexanesulfonate [periplasm]. hexanesulfonate diffusion extracellular to periplasm, no gene assigned.
- ATP [cytosol] + Water [cytosol] + hexanesulfonate [periplasm] → ADP [cytosol] + proton [cytosol] + hexanesulfonate [cytosol] + hydrogenphosphate [cytosol]. hexanesulfonate transport via ABC system, periplasmatic, no gene assigned.
- ATP [cytosol] + Water [cytosol] + Hg2+ [cytosol] → ADP [cytosol] + proton [cytosol] + Hg2+ [periplasm] + hydrogenphosphate [cytosol]. Mercury (Hg+2) ABC transporter, periplasmatic, no gene assigned.
- Hg2+ [extracellular space] ⇌ Hg2+ [periplasm]. Hg2+ diffusion extracellular to periplasm, no gene assigned.
- L-histidine [extracellular space] ⇌ L-histidine [periplasm]. L-histidine diffusion extracellular to periplasm, no gene assigned.
- L-histidine [cytosol] ⇌ L-histidine [periplasm]. Transport of L-Histidine by Y+ Transporter, periplasmatic, no gene assigned.
- ATP [cytosol] + Water [cytosol] + L-histidine [periplasm] → ADP [cytosol] + proton [cytosol] + L-histidine [cytosol] + hydrogenphosphate [cytosol]. L-histidine transport via ABC system, periplasmatic (EC 3.6.3.21), no gene assigned.
- proton [periplasm] + L-histidine [periplasm] → proton [cytosol] + L-histidine [cytosol]. L histidine transport in via proton symport, periplasmatic, no gene assigned.
- Hesperetin 3,7-Diglucuronide [extracellular space] ⇌ Hesperetin 3,7-Diglucuronide [periplasm]. Hesperetin 3,7-Diglucuronide diffusion extracellular to periplasm, no gene assigned.
- proton [periplasm] + Hesperetin 3,7-Diglucuronide [periplasm] → proton [cytosol] + Hesperetin 3,7-Diglucuronide [cytosol]. Glucuronate transport in via proton symport Hesperetin 3 7-Diglucuronide, periplasmatic, no gene assigned.
- Hesperetin 3-O-Glucuronide 7-Sulfate [extracellular space] ⇌ Hesperetin 3-O-Glucuronide 7-Sulfate [periplasm]. Hesperetin 3-O-Glucuronide 7-Sulfate diffusion extracellular to periplasm, no gene assigned.
- proton [periplasm] + Hesperetin 3-O-Glucuronide 7-Sulfate [periplasm] → proton [cytosol] + Hesperetin 3-O-Glucuronide 7-Sulfate [cytosol]. Glucuronate transport in via proton symport Hesperetin 3-O-Glucuronide 7-Sulfate, periplasmatic, no gene assigned.
- Hesperetin 3-O-Glucuronide (Aglycone Of Hesperidin) [extracellular space] ⇌ Hesperetin 3-O-Glucuronide (Aglycone Of Hesperidin) [periplasm]. Hesperetin 3-O-Glucuronide (Aglycone Of Hesperidin) diffusion extracellular to periplasm, no gene assigned.
- proton [periplasm] + Hesperetin 3-O-Glucuronide (Aglycone Of Hesperidin) [periplasm] → proton [cytosol] + Hesperetin 3-O-Glucuronide (Aglycone Of Hesperidin) [cytosol]. Glucuronate transport in via proton symport Hesperetin 3-O-Glucuronide (Aglycone Of Hesperidin), periplasmatic, no gene assigned.
- Hesperetin 3-O-Glucuronide (Aglycone Of Hesperidin) [cytosol] → Hesperetin 3-O-Glucuronide (Aglycone Of Hesperidin) [periplasm]. beta-glucuronidase reaction product export Hesperetin 3-O-Glucuronide (Aglycone Of Hesperidin), periplasmatic, no gene assigned.
- Hesperetin 3-O-Sulfate [cytosol] → Hesperetin 3-O-Sulfate [periplasm]. beta-glucuronidase reaction product export Hesperetin 3-O-Sulfate, periplasmatic, no gene assigned.
- Hesperetin 3-O-Sulfate [extracellular space] ⇌ Hesperetin 3-O-Sulfate [periplasm]. Hesperetin 3-O-Sulfate diffusion extracellular to periplasm, no gene assigned.
- Hesperetin 7-O-Glucuronide 3-Sulfate [extracellular space] ⇌ Hesperetin 7-O-Glucuronide 3-Sulfate [periplasm]. Hesperetin 7-O-Glucuronide 3-Sulfate diffusion extracellular to periplasm, no gene assigned.
- proton [periplasm] + Hesperetin 7-O-Glucuronide 3-Sulfate [periplasm] → proton [cytosol] + Hesperetin 7-O-Glucuronide 3-Sulfate [cytosol]. Glucuronate transport in via proton symport Hesperetin 7-O-Glucuronide 3-Sulfate, periplasmatic, no gene assigned.
- Hesperetin 7-O-Glucuronide (Aglycone Of Hesperidin) [extracellular space] ⇌ Hesperetin 7-O-Glucuronide (Aglycone Of Hesperidin) [periplasm]. Hesperetin 7-O-Glucuronide (Aglycone Of Hesperidin) diffusion extracellular to periplasm, no gene assigned.
- proton [periplasm] + Hesperetin 7-O-Glucuronide (Aglycone Of Hesperidin) [periplasm] → proton [cytosol] + Hesperetin 7-O-Glucuronide (Aglycone Of Hesperidin) [cytosol]. Glucuronate transport in via proton symport Hesperetin 7-O-Glucuronide (Aglycone Of Hesperidin), periplasmatic, no gene assigned.
- Hesperetin 7-O-Glucuronide (Aglycone Of Hesperidin) [cytosol] → Hesperetin 7-O-Glucuronide (Aglycone Of Hesperidin) [periplasm]. beta-glucuronidase reaction product export Hesperetin 7-O-Glucuronide (Aglycone Of Hesperidin), periplasmatic, no gene assigned.
- Hesperetin 7-O-Sulfate [cytosol] → Hesperetin 7-O-Sulfate [periplasm]. beta-glucuronidase reaction product export Hesperetin 7-O-Sulfate, periplasmatic, no gene assigned.
- Hesperetin 7-O-Sulfate [extracellular space] ⇌ Hesperetin 7-O-Sulfate [periplasm]. Hesperetin 7-O-Sulfate diffusion extracellular to periplasm, no gene assigned.
- Hesperetin [cytosol] → Hesperetin [periplasm]. beta-glucuronidase reaction product export Hesperetin, periplasmatic, no gene assigned.
- Hesperetin [extracellular space] ⇌ Hesperetin [periplasm]. Hesperetin diffusion extracellular to periplasm, no gene assigned.
- Hypoxanthine [extracellular space] ⇌ Hypoxanthine [periplasm]. Hypoxanthine diffusion extracellular to periplasm, no gene assigned.
- Hypoxanthine [periplasm] → Hypoxanthine [cytosol]. Hypoxanthine transport irreversible, periplasmatic, no gene assigned.
- proton [extracellular space] ⇌ proton [periplasm]. proton diffusion extracellular to periplasm, no gene assigned.
- ibuprofen acyl glucuronide [extracellular space] ⇌ ibuprofen acyl glucuronide [periplasm]. ibuprofen acyl glucuronide diffusion extracellular to periplasm, no gene assigned.
- proton [periplasm] + ibuprofen acyl glucuronide [periplasm] → proton [cytosol] + ibuprofen acyl glucuronide [cytosol]. Glucuronate transport in via proton symport ibuprofen acyl glucuronide, periplasmatic, no gene assigned.
- ibuprofen-S [cytosol] → ibuprofen-S [periplasm]. beta-glucuronidase reaction product export ibuprofen-S, periplasmatic, no gene assigned.
- ibuprofen-S [extracellular space] ⇌ ibuprofen-S [periplasm]. ibuprofen-S diffusion extracellular to periplasm, no gene assigned.
- L-Idonate [extracellular space] ⇌ L-Idonate [periplasm]. L-Idonate diffusion extracellular to periplasm, no gene assigned.
- proton [periplasm] + L-Idonate [periplasm] ⇌ proton [cytosol] + L-Idonate [cytosol]. L-idonate transport via proton symport, reversible, periplasmatic (EC 3.6.3), no gene assigned.
- L-isoleucine [extracellular space] ⇌ L-isoleucine [periplasm]. L-isoleucine diffusion extracellular to periplasm, no gene assigned.
- ATP [cytosol] + Water [cytosol] + L-isoleucine [periplasm] → ADP [cytosol] + proton [cytosol] + L-isoleucine [cytosol] + hydrogenphosphate [cytosol]. L-isoleucine transport via ABC system, periplasmatic, no gene assigned.
- proton [periplasm] + L-isoleucine [periplasm] ⇌ proton [cytosol] + L-isoleucine [cytosol]. L-isoleucine reversible transport via proton symport, periplasmatic, no gene assigned.
- Indomethacin Glucuronide [extracellular space] ⇌ Indomethacin Glucuronide [periplasm]. Indomethacin Glucuronide diffusion extracellular to periplasm, no gene assigned.
- proton [periplasm] + Indomethacin Glucuronide [periplasm] → proton [cytosol] + Indomethacin Glucuronide [cytosol]. Glucuronate transport in via proton symport Indomethacin Glucuronide, periplasmatic, no gene assigned.
- Indomethacin [cytosol] → Indomethacin [periplasm]. beta-glucuronidase reaction product export Indomethacin, periplasmatic, no gene assigned.
- Indomethacin [extracellular space] ⇌ Indomethacin [periplasm]. Indomethacin diffusion extracellular to periplasm, no gene assigned.
- indole-3-acetate [extracellular space] ⇌ indole-3-acetate [periplasm]. indole-3-acetate diffusion extracellular to periplasm, no gene assigned.
- proton [periplasm] + indole-3-acetate [periplasm] ⇌ proton [cytosol] + indole-3-acetate [cytosol]. Indole-3-acetate transport in via proton symport reversible, periplasmatic, no gene assigned.
- Indole [extracellular space] ⇌ Indole [periplasm]. Indole diffusion extracellular to periplasm, no gene assigned.
- proton [periplasm] + Indole [periplasm] ⇌ proton [cytosol] + Indole [cytosol]. Indole transport via proton symport, reversible, periplasmatic, no gene assigned.
- Inosine [extracellular space] ⇌ Inosine [periplasm]. Inosine diffusion extracellular to periplasm, no gene assigned.
- proton [periplasm] + Inosine [periplasm] ⇌ proton [cytosol] + Inosine [cytosol]. Inosine Transport in via Proton Symport, Reversible, periplasmatic, no gene assigned.
- Indanyl Glucuronide M1 [extracellular space] ⇌ Indanyl Glucuronide M1 [periplasm]. Indanyl Glucuronide M1 diffusion extracellular to periplasm, no gene assigned.
- proton [periplasm] + Indanyl Glucuronide M1 [periplasm] → proton [cytosol] + Indanyl Glucuronide M1 [cytosol]. Glucuronate transport in via proton symport Indanyl Glucuronide M1, periplasmatic, no gene assigned.
- Indinavir [cytosol] → Indinavir [periplasm]. beta-glucuronidase reaction product export Indinavir, periplasmatic, no gene assigned.
- Indinavir [extracellular space] ⇌ Indinavir [periplasm]. Indinavir diffusion extracellular to periplasm, no gene assigned.
- Isethionic acid [extracellular space] ⇌ Isethionic acid [periplasm]. Isethionic acid diffusion extracellular to periplasm, no gene assigned.
- ATP [cytosol] + Water [cytosol] + Isethionic acid [periplasm] → ADP [cytosol] + proton [cytosol] + Isethionic acid [cytosol] + hydrogenphosphate [cytosol]. isethionate transport via ABC system, periplasmatic, no gene assigned.
- Isoniazid [extracellular space] ⇌ Isoniazid [periplasm]. Isoniazid diffusion extracellular to periplasm, no gene assigned.
- Isoniazid [periplasm] ⇌ Isoniazid [cytosol]. Isoniazid permease, periplasmatic, no gene assigned.
- Isosorbide 5-Mononitrate 2-Beta-D-Glucuronide [extracellular space] ⇌ Isosorbide 5-Mononitrate 2-Beta-D-Glucuronide [periplasm]. Isosorbide 5-Mononitrate 2-Beta-D-Glucuronide diffusion extracellular to periplasm, no gene assigned.
- proton [periplasm] + Isosorbide 5-Mononitrate 2-Beta-D-Glucuronide [periplasm] → proton [cytosol] + Isosorbide 5-Mononitrate 2-Beta-D-Glucuronide [cytosol]. Glucuronate transport in via proton symport Isosorbide 5-Mononitrate 2-Beta-D-Glucuronide, periplasmatic, no gene assigned.
- Isosorbide 5-Mononitrate [cytosol] → Isosorbide 5-Mononitrate [periplasm]. beta-glucuronidase reaction product export Isosorbide 5-Mononitrate, periplasmatic, no gene assigned.
- Isosorbide 5-Mononitrate [extracellular space] ⇌ Isosorbide 5-Mononitrate [periplasm]. Isosorbide 5-Mononitrate  diffusion extracellular to periplasm, no gene assigned.
- Ketoprofen Glucuronide [extracellular space] ⇌ Ketoprofen Glucuronide [periplasm]. Ketoprofen Glucuronide diffusion extracellular to periplasm, no gene assigned.
- proton [periplasm] + Ketoprofen Glucuronide [periplasm] → proton [cytosol] + Ketoprofen Glucuronide [cytosol]. Glucuronate transport in via proton symport Ketoprofen Glucuronide, periplasmatic, no gene assigned.
- Ketoprofen (2-(3-Benzoylphenyl)Propionic Acid) [cytosol] → Ketoprofen (2-(3-Benzoylphenyl)Propionic Acid) [periplasm]. beta-glucuronidase reaction product export Ketoprofen (2-(3-Benzoylphenyl)Propionic Acid), periplasmatic, no gene assigned.
- Ketoprofen (2-(3-Benzoylphenyl)Propionic Acid) [extracellular space] ⇌ Ketoprofen (2-(3-Benzoylphenyl)Propionic Acid) [periplasm]. Ketoprofen (2-(3-Benzoylphenyl)Propionic Acid) diffusion extracellular to periplasm, no gene assigned.
- potassium [extracellular space] ⇌ potassium [periplasm]. potassium diffusion extracellular to periplasm, no gene assigned.
- potassium [periplasm] ⇌ potassium [cytosol]. potassium transport via uniport reversible (facilitated diffusion), periplasmatic, no gene assigned.
- proton [periplasm] + potassium [cytosol] → proton [cytosol] + potassium [periplasm]. potassium proton antiporter irreversible, periplasmatic, no gene assigned.
- Lactulose [extracellular space] ⇌ Lactulose [periplasm]. Lactulose diffusion extracellular to periplasm, no gene assigned.
- proton [periplasm] + Lactulose [periplasm] ⇌ proton [cytosol] + Lactulose [cytosol]. Lactulose transport via proton symport, periplasmatic, no gene assigned.
- D-lactate [extracellular space] ⇌ D-lactate [periplasm]. D-lactate diffusion extracellular to periplasm, no gene assigned.
- proton [periplasm] + D-lactate [periplasm] ⇌ proton [cytosol] + D-lactate [cytosol]. D-Lactate Transport via Proton Symport, periplasmatic, no gene assigned.
- L-lactate [extracellular space] ⇌ L-lactate [periplasm]. L-lactate diffusion extracellular to periplasm, no gene assigned.
- proton [periplasm] + L-lactate [periplasm] ⇌ proton [cytosol] + L-lactate [cytosol]. L-Lactate Reversible Transport via Proton Symport, periplasmatic, no gene assigned.
- Lactose [extracellular space] ⇌ Lactose [periplasm]. Lactose diffusion extracellular to periplasm, no gene assigned.
- ATP [cytosol] + Water [cytosol] + Lactose [periplasm] → ADP [cytosol] + proton [cytosol] + Lactose [cytosol] + hydrogenphosphate [cytosol]. lactose transport via ABC system (import), periplasmatic, no gene assigned.
- L-cysteate(1-) [extracellular space] ⇌ L-cysteate(1-) [periplasm]. L-cysteate(1-) diffusion extracellular to periplasm, no gene assigned.
- L-cysteate(1-) [periplasm] + ATP [cytosol] + Water [cytosol] → L-cysteate(1-) [cytosol] + ADP [cytosol] + proton [cytosol] + hydrogenphosphate [cytosol]. L-cysteate transport via ABC system, periplasmatic, no gene assigned.
- L-leucine [extracellular space] ⇌ L-leucine [periplasm]. L-leucine diffusion extracellular to periplasm, no gene assigned.
- ATP [cytosol] + Water [cytosol] + L-leucine [periplasm] → ADP [cytosol] + proton [cytosol] + L-leucine [cytosol] + hydrogenphosphate [cytosol]. L-leucine transport via ABC system, periplasmatic, no gene assigned.
- proton [periplasm] + L-leucine [periplasm] ⇌ proton [cytosol] + L-leucine [cytosol]. L-leucine reversible transport via proton symport, periplasmatic, no gene assigned.
- Losartan-E3174/ losartan-M6 [cytosol] → Losartan-E3174/ losartan-M6 [periplasm]. beta-glucuronidase reaction product export Losartan-E3174/ losartan-M6, periplasmatic, no gene assigned.
- Losartan-E3174/ losartan-M6 [extracellular space] ⇌ Losartan-E3174/ losartan-M6 [periplasm]. Losartan-E3174/ losartan-M6 diffusion extracellular to periplasm, no gene assigned.
- Losartan-N1-glucuronide [extracellular space] ⇌ Losartan-N1-glucuronide [periplasm]. Losartan-N1-glucuronide diffusion extracellular to periplasm, no gene assigned.
- proton [periplasm] + Losartan-N1-glucuronide [periplasm] → proton [cytosol] + Losartan-N1-glucuronide [cytosol]. Glucuronate transport in via proton symport Losartan-N1-glucuronide, periplasmatic, no gene assigned.
- Losartan-M4 (glucuronide derivative) [extracellular space] ⇌ Losartan-M4 (glucuronide derivative) [periplasm]. Losartan-M4 (glucuronide derivative) diffusion extracellular to periplasm, no gene assigned.
- proton [periplasm] + Losartan-M4 (glucuronide derivative) [periplasm] → proton [cytosol] + Losartan-M4 (glucuronide derivative) [cytosol]. Glucuronate transport in via proton symport Losartan-M4 (glucuronide derivative), periplasmatic, no gene assigned.
- Losartan-N2-glucuronide / Losartan-M7 [extracellular space] ⇌ Losartan-N2-glucuronide / Losartan-M7 [periplasm]. Losartan-N2-glucuronide / Losartan-M7 diffusion extracellular to periplasm, no gene assigned.
- proton [periplasm] + Losartan-N2-glucuronide / Losartan-M7 [periplasm] → proton [cytosol] + Losartan-N2-glucuronide / Losartan-M7 [cytosol]. Glucuronate transport in via proton symport Losartan-N2-glucuronide / Losartan-M7, periplasmatic, no gene assigned.
- Losartan [cytosol] → Losartan [periplasm]. beta-glucuronidase reaction product export Losartan, periplasmatic, no gene assigned.
- Losartan [extracellular space] ⇌ Losartan [periplasm]. Losartan diffusion extracellular to periplasm, no gene assigned.
- Glycodeoxycholic Acid [extracellular space] ⇌ Glycodeoxycholic Acid [periplasm]. Glycodeoxycholic Acid diffusion extracellular to periplasm, no gene assigned.
- Maltohexaose [extracellular space] ⇌ Maltohexaose [periplasm]. Maltohexaose diffusion extracellular to periplasm, no gene assigned.
- ATP [cytosol] + Water [cytosol] + Maltohexaose [periplasm] → ADP [cytosol] + proton [cytosol] + Maltohexaose [cytosol] + hydrogenphosphate [cytosol]. maltohexaose transport via ABC system, periplasmatic, no gene assigned.
- maltotriose [extracellular space] ⇌ maltotriose [periplasm]. maltotriose diffusion extracellular to periplasm, no gene assigned.
- ATP [cytosol] + Water [cytosol] + maltotriose [periplasm] → ADP [cytosol] + proton [cytosol] + maltotriose [cytosol] + hydrogenphosphate [cytosol]. Maltotriose transport via ABC system, periplasmatic (EC 3.6.3), no gene assigned.
- Maltose [extracellular space] ⇌ Maltose [periplasm]. Maltose diffusion extracellular to periplasm, no gene assigned.
- ATP [cytosol] + Water [cytosol] + Maltose [periplasm] → ADP [cytosol] + proton [cytosol] + Maltose [cytosol] + hydrogenphosphate [cytosol]. maltose transport via ABC system, periplasmatic (EC 3.6.3.19), no gene assigned.
- Maltose [periplasm] + Phosphoenolpyruvate [cytosol] → Maltose 6-phosphate [cytosol] + Pyruvate [cytosol]. maltose transport via PEP:Pyr PTS, periplasmatic, no gene assigned.
- L-malate [extracellular space] ⇌ L-malate [periplasm]. (S)-malate(2-) diffusion extracellular to periplasm, no gene assigned.
- 2 proton [periplasm] + L-malate [periplasm] → 2 proton [cytosol] + L-malate [cytosol]. Malate transport via proton symport (2 H), periplasmatic, no gene assigned.
- proton [periplasm] + L-malate [periplasm] ⇌ proton [cytosol] + L-malate [cytosol]. L-malate reversible transport via proton symport, periplasmatic, no gene assigned.
- D-Mannose 6-phosphate [extracellular space] ⇌ D-Mannose 6-phosphate [periplasm]. D-Mannose 6-phosphate diffusion extracellular to periplasm, no gene assigned.
- D-Mannose 6-phosphate [periplasm] + 2 hydrogenphosphate [cytosol] → D-Mannose 6-phosphate [cytosol] + 2 hydrogenphosphate [periplasm]. Mannose-6-phosphate transport via phosphate antiport, periplasmatic, no gene assigned.
- mannotriose (beta-1,4) [extracellular space] ⇌ mannotriose (beta-1,4) [periplasm]. mannotriose (beta-1,4) diffusion extracellular to periplasm, no gene assigned.
- ATP [cytosol] + Water [cytosol] + mannotriose (beta-1,4) [periplasm] → ADP [cytosol] + proton [cytosol] + mannotriose (beta-1,4) [cytosol] + hydrogenphosphate [cytosol]. mannotriose transport via ABC transporter, periplasmatic, no gene assigned.
- D-Mannose [extracellular space] ⇌ D-Mannose [periplasm]. D-Mannose diffusion extracellular to periplasm, no gene assigned.
- ATP [cytosol] + Water [cytosol] + D-Mannose [periplasm] → ADP [cytosol] + proton [cytosol] + D-Mannose [cytosol] + hydrogenphosphate [cytosol]. mannose transport via ABC transporter, periplasmatic, no gene assigned.
- D-Mannose [periplasm] + Phosphoenolpyruvate [cytosol] → D-Mannose 6-phosphate [cytosol] + Pyruvate [cytosol]. D-mannose transport via PEP:Pyr PTS, periplasmatic, no gene assigned.
- Midazolam-Glucuronide [extracellular space] ⇌ Midazolam-Glucuronide [periplasm]. Midazolam-Glucuronide diffusion extracellular to periplasm, no gene assigned.
- proton [periplasm] + Midazolam-Glucuronide [periplasm] → proton [cytosol] + Midazolam-Glucuronide [cytosol]. Glucuronate transport in via proton symport Midazolam-glucuronide, periplasmatic, no gene assigned.
- Midazolam Glucuronide [extracellular space] ⇌ Midazolam Glucuronide [periplasm]. Midazolam Glucuronide diffusion extracellular to periplasm, no gene assigned.
- proton [periplasm] + Midazolam Glucuronide [periplasm] → proton [cytosol] + Midazolam Glucuronide [cytosol]. Glucuronate transport in via proton symport Midazolam Glucuronide, periplasmatic, no gene assigned.
- Midazolam [cytosol] → Midazolam [periplasm]. beta-glucuronidase reaction product export Midazolam, periplasmatic, no gene assigned.
- Midazolam [extracellular space] ⇌ Midazolam [periplasm]. Midazolam diffusion extracellular to periplasm, no gene assigned.
- Melibiose [extracellular space] ⇌ Melibiose [periplasm]. Melibiose diffusion extracellular to periplasm, no gene assigned.
- proton [periplasm] + Melibiose [periplasm] ⇌ proton [cytosol] + Melibiose [cytosol]. Melibiose transport in via symport, reversible, periplasmatic, no gene assigned.
- methanol [extracellular space] ⇌ methanol [periplasm]. methanol diffusion extracellular to periplasm, no gene assigned.
- methanol [periplasm] ⇌ methanol [cytosol]. Methanol Diffusion, periplasmatic, no gene assigned.
- L-methionyl-L-alanine [extracellular space] ⇌ L-methionyl-L-alanine [periplasm]. L-methionyl-L-alanine diffusion extracellular to periplasm, no gene assigned.
- ATP [cytosol] + Water [cytosol] + L-methionyl-L-alanine [periplasm] → ADP [cytosol] + proton [cytosol] + L-methionyl-L-alanine [cytosol] + hydrogenphosphate [cytosol]. L-methionyl-L-alanine transport via ABC system, periplasmatic, no gene assigned.
- L-methionine-R-sulfoxide [extracellular space] ⇌ L-methionine-R-sulfoxide [periplasm]. L-methionine-R-sulfoxide diffusion extracellular to periplasm, no gene assigned.
- ATP [cytosol] + Water [cytosol] + L-methionine-R-sulfoxide [periplasm] → ADP [cytosol] + proton [cytosol] + L-methionine-R-sulfoxide [cytosol] + hydrogenphosphate [cytosol]. L-methionine R-oxide transport via ABC system, periplasmatic, no gene assigned.
- L-Methionine Sulfoxide [extracellular space] ⇌ L-Methionine Sulfoxide [periplasm]. L-Methionine Sulfoxide diffusion extracellular to periplasm, no gene assigned.
- ATP [cytosol] + Water [cytosol] + L-Methionine Sulfoxide [periplasm] → ADP [cytosol] + proton [cytosol] + L-Methionine Sulfoxide [cytosol] + hydrogenphosphate [cytosol]. L-methionine S-oxide transport via ABC system, periplasmatic, no gene assigned.
- D-Methionine [extracellular space] ⇌ D-Methionine [periplasm]. D-Methionine diffusion extracellular to periplasm, no gene assigned.
- ATP [cytosol] + Water [cytosol] + D-Methionine [periplasm] → ADP [cytosol] + proton [cytosol] + D-Methionine [cytosol] + hydrogenphosphate [cytosol]. D-methionine transport via ABC system, periplasmatic, no gene assigned.
- L-methionine [extracellular space] ⇌ L-methionine [periplasm]. L-methionine diffusion extracellular to periplasm, no gene assigned.
- ATP [cytosol] + Water [cytosol] + L-methionine [periplasm] → ADP [cytosol] + proton [cytosol] + L-methionine [cytosol] + hydrogenphosphate [cytosol]. L-methionine transport via ABC system, periplasmatic, no gene assigned.
- magnesium [extracellular space] ⇌ magnesium [periplasm]. magnesium diffusion extracellular to periplasm, no gene assigned.
- ATP [cytosol] + Water [cytosol] + magnesium [periplasm] → ADP [cytosol] + proton [cytosol] + magnesium [cytosol] + hydrogenphosphate [cytosol]. magnesium transport via ABC system, periplasmatic, no gene assigned.
- magnesium [cytosol] ⇌ magnesium [periplasm]. magnesium transport in/out via permease (no H+), periplasmatic, no gene assigned.
- Misonidazole Glucuronide [extracellular space] ⇌ Misonidazole Glucuronide [periplasm]. Misonidazole Glucuronide diffusion extracellular to periplasm, no gene assigned.
- proton [periplasm] + Misonidazole Glucuronide [periplasm] → proton [cytosol] + Misonidazole Glucuronide [cytosol]. Glucuronate transport in via proton symport Misonidazole Glucuronide, periplasmatic, no gene assigned.
- Misonidazole [cytosol] → Misonidazole [periplasm]. beta-glucuronidase reaction product export Misonidazole, periplasmatic, no gene assigned.
- Misonidazole [extracellular space] ⇌ Misonidazole [periplasm]. Misonidazole diffusion extracellular to periplasm, no gene assigned.
- Menaquinone 8 [cytosol] ⇌ Menaquinone 8 [periplasm]. Menaquinone Secretion/ Uptake (Menaquinone 8), periplasmatic, no gene assigned.
- Menaquinone 8 [extracellular space] ⇌ Menaquinone 8 [periplasm]. Menaquinone 8 diffusion extracellular to periplasm, no gene assigned.
- Mn2+ [extracellular space] ⇌ Mn2+ [periplasm]. Mn2+ diffusion extracellular to periplasm, no gene assigned.
- proton [periplasm] + Mn2+ [periplasm] → proton [cytosol] + Mn2+ [cytosol]. manganese transport in via proton symport, periplasmatic, no gene assigned.